Lysine metabolism in Helicobacter pylori A45
Subsystem of AGORA2 Helicobacter pylori A45, a genome-scale metabolic model of Helicobacter pylori A45, version 2.01. It holds 12 reactions and 16 genes.
Reactions are grouped by the subsystem they have in other AGORA2 strains.

1. Lysine biosynthesis AAA pathway 2/AcetylCoA to Lysine (ACCOALYS2)
   N2-Acetyl-L-aminoadipyl-delta-phosphate + Nicotinamide adenine dinucleotide phosphate - reduced → N2-Acetyl-L-aminoadipate semialdehyde + Nicotinamide adenine dinucleotide phosphate + hydrogenphosphate  (cytoplasm)
   Genes: WP_001917381.1 or C528_RS15025

2. N2-(D-1-carboxylethyl)-L-lysine:NADP+ oxidoreductase (L-lysine-forming) (CELYSOR)
   Water + Lysopine + Nicotinamide adenine dinucleotide phosphate ⇌ proton + L-lysine + Nicotinamide adenine dinucleotide phosphate - reduced + Pyruvate  (cytoplasm)
   Genes: C528_RS15185 or WP_001917410.1

3. lysine decarboxylase (LYSDC), EC 4.1.1.18
   proton + L-lysine → 1,5-Diaminopentane + Carbon dioxide  (cytoplasm)
   Genes: WP_001158590.1 or C528_RS14335

4. 4-hydroxy-tetrahydrodipicolinate synthase (4HTHDS)
   L-Aspartate 4-semialdehyde + Pyruvate ⇌ 4-hydroxy-tetrahydrodipicolinate + Water + proton  (cytoplasm)
   Genes: 1231719.3.620.peg

5. 4-hydroxy-tetrahydrodipicolinate reductase (4HTHDR)
   4-hydroxy-tetrahydrodipicolinate + proton + Nicotinamide adenine dinucleotide - reduced ⇌ Water + Nicotinamide adenine dinucleotide + 2,3,4,5-Tetrahydrodipicolinate  (cytoplasm)
   Genes: 1231719.3.336.peg

6. tetrahydrodipicolinate succinylase (THDPS), EC 2.3.1.117
   Water + Succinyl-CoA + 2,3,4,5-Tetrahydrodipicolinate → Coenzyme A + N-Succinyl-2-L-amino-6-oxoheptanedioate  (cytoplasm)
   Genes: 1231719.3.235.peg

7. succinyldiaminopimelate transaminase (SDPTA), EC 2.6.1.17
   2-Oxoglutarate + N-Succinyl-LL-2,6-diaminoheptanedioate ⇌ L-glutamate + N-Succinyl-2-L-amino-6-oxoheptanedioate  (cytoplasm)
   Genes: 1231719.3.237_9.peg

8. N6-(L-1,3-Dicarboxypropyl)-L-lysine:NAD+ oxidoreductase (SACCRPOR)
   Water + Nicotinamide adenine dinucleotide + L-saccharopinate(1-) ⇌ L-allysine + L-glutamate + proton + Nicotinamide adenine dinucleotide - reduced  (cytoplasm)
   Genes: WP_000557673.1

9. N-acetyl-L,L-diaminopimelate deacetylase (DAPDA), EC 3.5.1.47
   Water + N6-Acetyl-LL-2,6-diaminoheptanedioate ⇌ LL-2,6-Diaminoheptanedioate + Acetate  (cytoplasm)
   Genes: 1231719.3.300_17.peg

10. diaminopimelate epimerase (DAPE), EC 5.1.1.7
   LL-2,6-Diaminoheptanedioate ⇌ meso-2,6-Diaminoheptanedioate  (cytoplasm)
   Genes: C528_RS10400 or WP_001916620.1

11. diaminopimelate decarboxylase (DAPDC), EC 4.1.1.20
   meso-2,6-Diaminoheptanedioate + proton → Carbon dioxide + L-lysine  (cytoplasm)
   Genes: 1231719.3.624_21.peg

12. succinyl-diaminopimelate desuccinylase (SDPDS), EC 3.5.1.18
   Water + N-Succinyl-LL-2,6-diaminoheptanedioate → LL-2,6-Diaminoheptanedioate + Succinate  (cytoplasm)
   Genes: 1231719.3.410.peg